SRR9275315.asm1 (Gibbons-Lab/2021_microbiome_course_data): Other Amino Acid Metabolism
Organism: an organism or community that the file does not name
3 reactions and 2 genes.
The model file names no subsystems; reactions are grouped by the subsystem or pathway that their identifiers have in BiGG, VMH, KEGG or MetaCyc, so a group may be only a fragment of its pathway.

- Acetamide + H2O -> Acetate + Ammonium in the cytosol. Amidase (EC 3.5.1.4), encoded by k141_89_2.
- Choline + NAD+ -> Betaine aldehyde + H+ + NADH in the cytosol. Choline dehydrogenase (EC 1.1.1.1), encoded by k141_283_46.
- H+ + Ammonium hydroxide <-> H2O + Ammonium in the cytosol. NH4OH dissociation, no gene assigned.